One subsystem of 749219.3 (emmamglass/PATHGENN), a genome-scale metabolic model of Moraxella catarrhalis RH4: 10 reactions and 9 genes.
The model file names no subsystems; reactions are grouped by the subsystem or pathway that their identifiers have in BiGG, VMH, KEGG or MetaCyc, so a group may be only a fragment of its pathway.
Gene identifiers with a prefix, such as mct:MCR_0543, appear to be sequence matches in KEGG and can belong to other species.

- 2-C-methyl-D-erythritol4-phosphate + NADP ⇌ NADPH + H+ + 1-deoxy-D-xylulose5-phosphate in the cytosol. 1-Deoxy-D-xylulose-5-phosphate isomeroreductase (EC 1.1.1.267), encoded by mct:MCR_0543.
- 2-C-methyl-D-erythritol2-4-cyclodiphosphate + CMP → 2-phospho-4--cytidine5-diphospho-2-C-methyl-D-erythritol in the cytosol. 2-C-methyl-D-erythritol 2,4-cyclodiphosphate synthase (EC 4.6.1.12), encoded by mct:MCR_0597.
- 4--cytidine5-diphospho-2-C-methyl-D-erythritol + ATP ⇌ ADP + H+ + 2-phospho-4--cytidine5-diphospho-2-C-methyl-D-erythritol in the cytosol. Cdp-Me Kinase (EC 2.7.1.148), encoded by mct:MCR_0185.
- 2 H+ + 2-C-methyl-D-erythritol2-4-cyclodiphosphate + 2 Reducedferredoxin ⇌ H2O + 1-Hydroxy-2-methyl-2-butenyl 4-diphosphate + 2 Oxidizedferredoxin in the cytosol. (E)-4-hydroxy-3-methylbut-2-en-1-yl-diphosphate:oxidized ferredoxin (EC 1.17.7.1), encoded by mct:MCR_1172.
- 1-Hydroxy-2-methyl-2-butenyl 4-diphosphate + NADH + H+ → H2O + NAD + DMAPP in the cytosol. (E)-4-hydroxy-3-methylbut-2-en-1-yl diphosphate reductase (EC 1.17.1.2), encoded by sth:STH1670 or mct:MCR_0354.
- DMAPP + Isopentenyldiphosphate → PPi + H+ + Geranyldiphosphate in the cytosol. (2E,6E)-farnesyl diphosphate synthetase (EC 2.5.1.1), encoded by mct:MCR_1531.
- Isopentenyldiphosphate + Geranyldiphosphate → Farnesyldiphosphate + PPi + H+ in the cytosol. (2E,6E)-farnesyl diphosphate synthase (EC 2.5.1.10), encoded by mct:MCR_1531.
- 5 Isopentenyldiphosphate + Farnesyldiphosphate → 5 PPi + 5 H+ + Farnesylfarnesylgeraniol in the cytosol. (2E,6E)-Farnesyl-Diphosphate:Isopentenyl-Diphosphate Farnesyltranstransferase (Adding 5 Isopentenyl Units) (EC 2.5.1.90), encoded by mct:MCR_1161.
- NADPH + H+ + 1-Hydroxy-2-methyl-2-butenyl 4-diphosphate → H2O + NADP + Isopentenyldiphosphate in the cytosol. (E)-4-hydroxy-3-methylbut-2-en-1-yl diphosphate reductase (EC 1.17.1.2), encoded by sth:STH1670 or mct:MCR_0354.
- trans,trans,cis-Geranylgeranyl diphosphate + 7 Isopentenyldiphosphate → 7 PPi + 7 H+ + Bactoprenyl diphosphate in the cytosol. Di-Trans,Poly-Cis-Decaprenyl-Diphosphate:Isopentenyl-Diphosphate (EC 2.5.1.31), encoded by mct:MCR_0541.

Genes: mct:MCR_1531, mct:MCR_0543, mct:MCR_0597, sth:STH1670, mct:MCR_0354, mct:MCR_0185, mct:MCR_0541, mct:MCR_1172, mct:MCR_1161

Subsystem: Terpenoid backbone biosynthesis